A KEGG organism pathway
Organism: Oxalobacter vibrioformis (Prokaryotes > Bacteria > Betaproteobacteria > Oxalobacter)
Derived from the reference map by orthology, which does not show that the pathway is active here.
Only part of this genome's gene assignments is listed here. (part 3 of 5)

Reaction sequence 40 (genes listed for only part of it):
13) From the product of step 11: D-Xylulose 5-phosphate <=> D-Ribulose 5-phosphate. D-Ribulose 5-phosphate <=> D-Xylulose 5-phosphate (R01529, EC 5.1.3.1). Catalysed by ribulose-phosphate 3-epimerase: rpe (NB640_05385).
14) D-Ribulose 5-phosphate <=> D-Ribulose 1,5-bisphosphate. Reaction R01523.

Reaction sequence 41 (genes listed for only part of it):
1) Malonyl-[acyl-carrier protein] <=> Malonyl-[acp] methyl ester. S-Adenosyl-L-methionine + Malonyl-[acyl-carrier protein] <=> S-Adenosyl-L-homocysteine + Malonyl-[acp] methyl ester (R09543, EC 2.1.1.197). Catalysed by malonyl-CoA O-methyltransferase: bioC (NB640_00890), NB640_08170.
2) Malonyl-[acp] methyl ester <=> 3-Ketoglutaryl-[acp] methyl ester. Malonyl-[acp] methyl ester + Malonyl-[acyl-carrier protein] <=> 3-Ketoglutaryl-[acp] methyl ester + CO2 + Acyl-carrier protein (R10115, EC 2.3.1.179). Catalysed by 3-oxoacyl-[acyl-carrier-protein] synthase II: fabF.
3) 3-Ketoglutaryl-[acp] methyl ester <=> 3-Hydroxyglutaryl-[acp] methyl ester. 3-Ketoglutaryl-[acp] methyl ester + NADPH + H+ <=> 3-Hydroxyglutaryl-[acp] methyl ester + NADP+ (R10116, EC 1.1.1.100). Catalysed by 3-oxoacyl-[acyl-carrier protein] reductase: fabG.
4) 3-Hydroxyglutaryl-[acp] methyl ester <=> Enoylglutaryl-[acp] methyl ester. 3-Hydroxyglutaryl-[acp] methyl ester <=> Enoylglutaryl-[acp] methyl ester + H2O (R10117, EC 4.2.1.59). Catalysed by 3-hydroxyacyl-[acyl-carrier-protein] dehydratase: fabZ.
5) Enoylglutaryl-[acp] methyl ester <=> Glutaryl-[acp] methyl ester. Enoylglutaryl-[acp] methyl ester + NADPH + H+ <=> Glutaryl-[acp] methyl ester + NADP+ (R10118, EC 1.3.1.10). Catalysed by enoyl-[acyl-carrier protein] reductase I: fabI.
6) Glutaryl-[acp] methyl ester <=> 3-Ketopimeloyl-[acp] methyl ester. Glutaryl-[acp] methyl ester + Malonyl-[acyl-carrier protein] <=> 3-Ketopimeloyl-[acp] methyl ester + CO2 + Acyl-carrier protein (R10119, EC 2.3.1.179). Catalysed by 3-oxoacyl-[acyl-carrier-protein] synthase II: fabF.
7) 3-Ketopimeloyl-[acp] methyl ester <=> 3-Hydroxypimeloyl-[acp] methyl ester. 3-Ketopimeloyl-[acp] methyl ester + NADPH + H+ <=> 3-Hydroxypimeloyl-[acp] methyl ester + NADP+ (R10120, EC 1.1.1.100). Catalysed by 3-oxoacyl-[acyl-carrier protein] reductase: fabG.
8) 3-Hydroxypimeloyl-[acp] methyl ester <=> Enoylpimeloyl-[acp] methyl ester. 3-Hydroxypimeloyl-[acp] methyl ester <=> Enoylpimeloyl-[acp] methyl ester + H2O (R10121, EC 4.2.1.59). Catalysed by 3-hydroxyacyl-[acyl-carrier-protein] dehydratase: fabZ.
9) Enoylpimeloyl-[acp] methyl ester <=> Pimeloyl-[acyl-carrier protein] methyl ester. Enoylpimeloyl-[acp] methyl ester + NADPH + H+ <=> Pimeloyl-[acyl-carrier protein] methyl ester + NADP+ (R10122, EC 1.3.1.10). Catalysed by enoyl-[acyl-carrier protein] reductase I: fabI.
10) Pimeloyl-[acyl-carrier protein] methyl ester <=> Pimeloyl-[acyl-carrier protein]. Reaction R09725.

Reaction sequence 42 (genes listed for only part of it):
1) GTP <=> 2,5-Diamino-6-(5-phospho-D-ribosylamino)pyrimidin-4(3H)-one. GTP + 4 H2O <=> Formate + 2,5-Diamino-6-(5-phospho-D-ribosylamino)pyrimidin-4(3H)-one + 2 Orthophosphate (R00425, EC 3.5.4.25). Catalysed by 3,4-dihydroxy 2-butanone 4-phosphate synthase / GTP cyclohydrolase II: ribBA (NB640_06080).
2) 2,5-Diamino-6-(5-phospho-D-ribosylamino)pyrimidin-4(3H)-one <=> 5-Amino-6-(5'-phosphoribosylamino)uracil. 2,5-Diamino-6-(5-phospho-D-ribosylamino)pyrimidin-4(3H)-one + H2O <=> 5-Amino-6-(5'-phosphoribosylamino)uracil + Ammonia (R03459, EC 3.5.4.26). Catalysed by diaminohydroxyphosphoribosylaminopyrimidine deaminase / 5-amino-6-(5-phosphoribosylamino)uracil reductase: ribD (NB640_06235).
3) 5-Amino-6-(5'-phosphoribosylamino)uracil <=> 5-Amino-6-(5'-phospho-D-ribitylamino)uracil. 5-Amino-6-(5'-phospho-D-ribitylamino)uracil + NADP+ <=> 5-Amino-6-(5'-phosphoribosylamino)uracil + NADPH + H+ (R03458, EC 1.1.1.193). Catalysed by diaminohydroxyphosphoribosylaminopyrimidine deaminase / 5-amino-6-(5-phosphoribosylamino)uracil reductase: ribD.
4) 5-Amino-6-(5'-phospho-D-ribitylamino)uracil <=> 5-Amino-6-(1-D-ribitylamino)uracil. Reaction R07280.
5) New starting compound: D-Ribulose 5-phosphate <=> L-3,4-Dihydroxybutan-2-one 4-phosphate. D-Ribulose 5-phosphate <=> L-3,4-Dihydroxybutan-2-one 4-phosphate + Formate (R07281, EC 4.1.99.12). Catalysed by 3,4-dihydroxy 2-butanone 4-phosphate synthase / GTP cyclohydrolase II: ribBA.
6) 5-Amino-6-(1-D-ribitylamino)uracil + L-3,4-Dihydroxybutan-2-one 4-phosphate <=> 6,7-Dimethyl-8-(D-ribityl)lumazine. 5-Amino-6-(1-D-ribitylamino)uracil + L-3,4-Dihydroxybutan-2-one 4-phosphate <=> 6,7-Dimethyl-8-(D-ribityl)lumazine + 2 H2O + Orthophosphate (R04457, EC 2.5.1.78). Catalysed by 6,7-dimethyl-8-ribityllumazine synthase: ribH (NB640_06085).
7) 6,7-Dimethyl-8-(D-ribityl)lumazine <=> Riboflavin. 2 6,7-Dimethyl-8-(D-ribityl)lumazine <=> Riboflavin + 5-Amino-6-(1-D-ribitylamino)uracil (R00066, EC 2.5.1.9). Catalysed by riboflavin synthase: NB640_06230.
8) Riboflavin <=> FMN. ATP + Riboflavin <=> ADP + FMN (R00549, EC 2.7.1.26). Catalysed by riboflavin kinase / FMN adenylyltransferase: NB640_08650.
9) FMN <=> FAD. ATP + FMN <=> Diphosphate + FAD (R00161, EC 2.7.7.2). Catalysed by riboflavin kinase / FMN adenylyltransferase: NB640_08650.

Reaction sequence 43 (genes listed for only part of it):
1) UDP-N-acetyl-alpha-D-glucosamine <=> UDP-3-O-(3-hydroxytetradecanoyl)-N-acetylglucosamine. (3R)-3-Hydroxytetradecanoyl-[acyl-carrier protein] + UDP-N-acetyl-alpha-D-glucosamine <=> Acyl-carrier protein + UDP-3-O-(3-hydroxytetradecanoyl)-N-acetylglucosamine (R04567, EC 2.3.1.129). Catalysed by UDP-N-acetylglucosamine acyltransferase: lpxA (NB640_02385).
2) UDP-3-O-(3-hydroxytetradecanoyl)-N-acetylglucosamine <=> UDP-3-O-(3-hydroxytetradecanoyl)-D-glucosamine. UDP-3-O-(3-hydroxytetradecanoyl)-N-acetylglucosamine + H2O <=> UDP-3-O-(3-hydroxytetradecanoyl)-D-glucosamine + Acetate (R04587, EC 3.5.1.108). Catalysed by UDP-3-O-[3-hydroxymyristoyl] N-acetylglucosamine deacetylase: lpxC (NB640_05670).
3) UDP-3-O-(3-hydroxytetradecanoyl)-D-glucosamine <=> UDP-2,3-bis(3-hydroxytetradecanoyl)glucosamine. UDP-3-O-(3-hydroxytetradecanoyl)-D-glucosamine + (3R)-3-Hydroxytetradecanoyl-[acyl-carrier protein] <=> UDP-2,3-bis(3-hydroxytetradecanoyl)glucosamine + Acyl-carrier protein (R04550, EC 2.3.1.191). Catalysed by UDP-3-O-[3-hydroxymyristoyl] glucosamine N-acyltransferase: lpxD (NB640_02395).
4) UDP-2,3-bis(3-hydroxytetradecanoyl)glucosamine <=> Lipid X. Reaction R04549.
5) UDP-2,3-bis(3-hydroxytetradecanoyl)glucosamine + Lipid X <=> Lipid A disaccharide. UDP-2,3-bis(3-hydroxytetradecanoyl)glucosamine + Lipid X <=> UDP + Lipid A disaccharide (R04606, EC 2.4.1.182). Catalysed by lipid-A-disaccharide synthase: lpxB (NB640_02380).
6) Lipid A disaccharide <=> 2,3,2'3'-Tetrakis(3-hydroxytetradecanoyl)-D-glucosaminyl-1,6-beta-D-glucosamine 1,4'-bisphosphate. ATP + Lipid A disaccharide <=> ADP + 2,3,2'3'-Tetrakis(3-hydroxytetradecanoyl)-D-glucosaminyl-1,6-beta-D-glucosamine 1,4'-bisphosphate (R04657, EC 2.7.1.130). Catalysed by tetraacyldisaccharide 4'-kinase: lpxK (NB640_08075).
7) 2,3,2'3'-Tetrakis(3-hydroxytetradecanoyl)-D-glucosaminyl-1,6-beta-D-glucosamine 1,4'-bisphosphate <=> 3-Deoxy-D-manno-octulosonyl-lipid IV(A). 2,3,2'3'-Tetrakis(3-hydroxytetradecanoyl)-D-glucosaminyl-1,6-beta-D-glucosamine 1,4'-bisphosphate + CMP-3-deoxy-D-manno-octulosonate <=> 3-Deoxy-D-manno-octulosonyl-lipid IV(A) + CMP (R04658, EC 2.4.99.12). Catalysed by 3-deoxy-D-manno-octulosonic-acid transferase: waaA (NB640_05765).
8) 3-Deoxy-D-manno-octulosonyl-lipid IV(A) <=> KDO2-lipid IVA. 3-Deoxy-D-manno-octulosonyl-lipid IV(A) + CMP-3-deoxy-D-manno-octulosonate <=> KDO2-lipid IVA + CMP (R05074, EC 2.4.99.13). Catalysed by 3-deoxy-D-manno-octulosonic-acid transferase: waaA.
9) KDO2-lipid IVA <=> Lauroyl-KDO2-lipid IV(A). Dodecanoyl-[acyl-carrier protein] + KDO2-lipid IVA <=> Lauroyl-KDO2-lipid IV(A) + Acyl-carrier protein (R05146, EC 2.3.1.241). Catalysed by Kdo2-lipid IVA lauroyltransferase/acyltransferase: NB640_08760.
10) Lauroyl-KDO2-lipid IV(A) <=> KDO2-lipid A. Reaction R05075.

Reaction sequence 44 (genes listed for only part of it):
1) D-Glyceraldehyde 3-phosphate + Pyruvate <=> 1-Deoxy-D-xylulose 5-phosphate. Pyruvate + D-Glyceraldehyde 3-phosphate <=> 1-Deoxy-D-xylulose 5-phosphate + CO2 (R05636, EC 2.2.1.7). Catalysed by 1-deoxy-D-xylulose-5-phosphate synthase: dxs (NB640_06530).
2) 1-Deoxy-D-xylulose 5-phosphate <=> 2-C-Methyl-D-erythritol 4-phosphate. 2-C-Methyl-D-erythritol 4-phosphate + NADP+ <=> 1-Deoxy-D-xylulose 5-phosphate + NADPH + H+ (R05688, EC 1.1.1.267). Catalysed by 1-deoxy-D-xylulose-5-phosphate reductoisomerase: ispC (NB640_02415).
3) 2-C-Methyl-D-erythritol 4-phosphate <=> 4-(Cytidine 5'-diphospho)-2-C-methyl-D-erythritol. 2-C-Methyl-D-erythritol 4-phosphate + CTP <=> 4-(Cytidine 5'-diphospho)-2-C-methyl-D-erythritol + Diphosphate (R05633, EC 2.7.7.60). Catalysed by 2-C-methyl-D-erythritol 4-phosphate cytidylyltransferase: ispD (NB640_01215).
4) 4-(Cytidine 5'-diphospho)-2-C-methyl-D-erythritol <=> 2-Phospho-4-(cytidine 5'-diphospho)-2-C-methyl-D-erythritol. 4-(Cytidine 5'-diphospho)-2-C-methyl-D-erythritol + ATP <=> 2-Phospho-4-(cytidine 5'-diphospho)-2-C-methyl-D-erythritol + ADP (R05634, EC 2.7.1.148). Catalysed by 4-diphosphocytidyl-2-C-methyl-D-erythritol kinase: ispE (NB640_07510).
5) 2-Phospho-4-(cytidine 5'-diphospho)-2-C-methyl-D-erythritol <=> 2-C-Methyl-D-erythritol 2,4-cyclodiphosphate. 2-Phospho-4-(cytidine 5'-diphospho)-2-C-methyl-D-erythritol <=> 2-C-Methyl-D-erythritol 2,4-cyclodiphosphate + CMP (R05637, EC 4.6.1.12). Catalysed by 2-C-methyl-D-erythritol 2,4-cyclodiphosphate synthase: ispF (NB640_01210).
6) 2-C-Methyl-D-erythritol 2,4-cyclodiphosphate <=> 1-Hydroxy-2-methyl-2-butenyl 4-diphosphate. 2-C-Methyl-D-erythritol 2,4-cyclodiphosphate + 2 Reduced ferredoxin <=> 1-Hydroxy-2-methyl-2-butenyl 4-diphosphate + H2O + 2 Oxidized ferredoxin (R08689, EC 1.17.7.1). Catalysed by (E)-4-hydroxy-3-methylbut-2-enyl-diphosphate synthase: ispG (NB640_02930). Alternatively: 1-Hydroxy-2-methyl-2-butenyl 4-diphosphate + H2O + Oxidized flavodoxin <=> 2-C-Methyl-D-erythritol 2,4-cyclodiphosphate + Reduced flavodoxin (R10859, EC 1.17.7.3). Catalysed by (E)-4-hydroxy-3-methylbut-2-enyl-diphosphate synthase: ispG.
7) 1-Hydroxy-2-methyl-2-butenyl 4-diphosphate <=> Isopentenyl diphosphate. 1-Hydroxy-2-methyl-2-butenyl 4-diphosphate + 2 Reduced ferredoxin + 2 H+ <=> Isopentenyl diphosphate + 2 Oxidized ferredoxin + H2O (R05884, EC 1.17.7.4). Catalysed by 4-hydroxy-3-methylbut-2-en-1-yl diphosphate reductase: ispH (NB640_02640).
8) Isopentenyl diphosphate <=> Dimethylallyl diphosphate. Reaction R01123.

Reaction sequence 45 (genes listed for only part of it):
1) Acetyl-CoA <=> Pyruvate. Reaction R01196 or R10866.
2) Pyruvate <=> Phosphoenolpyruvate. ATP + Pyruvate + H2O <=> AMP + Phosphoenolpyruvate + Orthophosphate (R00199, EC 2.7.9.2). Catalysed by pyruvate, water dikinase: ppsA (NB640_02355).
3) Phosphoenolpyruvate <=> Oxaloacetate. Orthophosphate + Oxaloacetate <=> H2O + Phosphoenolpyruvate + CO2 (R00345, EC 4.1.1.31). Catalysed by phosphoenolpyruvate carboxylase: ppc (NB640_09870).
* Alternative to steps 2-3: Pyruvate <=> Oxaloacetate. ATP + Pyruvate + HCO3- <=> ADP + Orthophosphate + Oxaloacetate (R00344, EC 6.4.1.1). Catalysed by pyruvate carboxylase: NB640_04290.
4) Oxaloacetate <=> (S)-Malate. Reaction R00342.
5) (S)-Malate <=> Fumarate. Reaction R01082 (NB640_02320), as in step 9 of reaction sequence 38.
6) Fumarate <=> Succinate. Reaction R02164 or R00402.
7) Succinate <=> Succinyl-CoA. Reaction R00405 (sucD, sucC), as in step 7 of reaction sequence 38.
8) Succinyl-CoA <=> 2-Oxoglutarate. Reaction R01197.
9) 2-Oxoglutarate <=> Isocitrate. Reaction R00267 (icd), as in step 3 of reaction sequence 9.
10) Isocitrate <=> cis-Aconitate. Reaction R01900 (acnA), as in step 2 of reaction sequence 9.
11) cis-Aconitate <=> Citrate. Reaction R01325 (acnA), as in step 2 of reaction sequence 9.
12) Citrate <=> (3S)-Citryl-CoA. Reaction R01322.
13) (3S)-Citryl-CoA <=> Oxaloacetate + Acetyl-CoA. Reaction R00354.

Reaction sequence 46 (genes listed for only part of it):
1) GTP <=> Formamidopyrimidine nucleoside triphosphate. Reaction R00428 (folE2), as in step 1 of reaction sequence 2.
2) Formamidopyrimidine nucleoside triphosphate <=> 2,5-Diaminopyrimidine nucleoside triphosphate. Reaction R05046 (folE2), as in step 2 of reaction sequence 2.
3) 2,5-Diaminopyrimidine nucleoside triphosphate <=> 2,5-Diamino-6-(5'-triphosphoryl-3',4'-trihydroxy-2'-oxopentyl)-amino-4-oxopyrimidine. Reaction R05048 (folE2), as in step 3 of reaction sequence 2.
4) 2,5-Diamino-6-(5'-triphosphoryl-3',4'-trihydroxy-2'-oxopentyl)-amino-4-oxopyrimidine <=> 7,8-Dihydroneopterin 3'-triphosphate. Reaction R04639 (folE2), as in step 4 of reaction sequence 2.
5) 7,8-Dihydroneopterin 3'-triphosphate <=> 6-Carboxy-5,6,7,8-tetrahydropterin. 7,8-Dihydroneopterin 3'-triphosphate + H2O <=> 6-Carboxy-5,6,7,8-tetrahydropterin + Acetaldehyde + Triphosphate (R09959, EC 4.1.2.50). Catalysed by 6-pyruvoyltetrahydropterin/6-carboxytetrahydropterin synthase: queD (NB640_10505).
6) 6-Carboxy-5,6,7,8-tetrahydropterin <=> 7-Carboxy-7-carbaguanine. Reaction R10002.
7) 7-Carboxy-7-carbaguanine <=> 7-Cyano-7-carbaguanine. 2 ATP + Ammonia + 7-Carboxy-7-carbaguanine <=> 2 AMP + 2 Diphosphate + 7-Cyano-7-carbaguanine (R09978, EC 6.3.4.20). Catalysed by 7-cyano-7-deazaguanine synthase: queC (NB640_06015), NB640_06345.
8) 7-Cyano-7-carbaguanine <=> 7-Aminomethyl-7-carbaguanine. 7-Aminomethyl-7-carbaguanine + 2 NADP+ <=> 7-Cyano-7-carbaguanine + 2 NADPH + 2 H+ (R07605, EC 1.7.1.13). Catalysed by 7-cyano-7-deazaguanine reductase: queF (NB640_07540).

Reaction sequence 47 (genes listed for only part of it):
1) Glycine <=> L-Serine. Reaction R00945 (NB640_06240), as in step 1 of reaction sequence 21.
2) L-Serine <=> Hydroxypyruvate. L-Serine + Glyoxylate <=> Hydroxypyruvate + Glycine (R00588, EC 2.6.1.45). Catalysed by alanine-glyoxylate transaminase / serine-glyoxylate transaminase / serine-pyruvate transaminase: NB640_05100.
3) Hydroxypyruvate <=> D-Glycerate. D-Glycerate + NAD+ <=> Hydroxypyruvate + NADH + H+ (R01388, EC 1.1.1.81). Catalysed by glyoxylate/hydroxypyruvate reductase: NB640_05550.
4) D-Glycerate <=> 2-Phospho-D-glycerate. D-Glycerate + ATP <=> 2-Phospho-D-glycerate + ADP (R08572, EC 2.7.1.165). Catalysed by glycerate 2-kinase: NB640_06140.
5) 2-Phospho-D-glycerate <=> Phosphoenolpyruvate. Reaction R00658 (eno), as in step 9 of reaction sequence 5.
6) Phosphoenolpyruvate <=> Oxaloacetate. Reaction R00345 (ppc), as in step 3 of reaction sequence 45.
7) Oxaloacetate <=> (S)-Malate. Reaction R00342.
8) (S)-Malate <=> L-Malyl-CoA. Reaction R01256.
9) L-Malyl-CoA <=> Glyoxylate. Reaction R00473.
10) Glyoxylate <=> Glycine. Reaction R00588 (NB640_05100), as in step 2 of reaction sequence 47.

Reaction sequence 48:
1) L-Glutamine <=> Carbamoyl phosphate. 2 ATP + L-Glutamine + HCO3- + H2O <=> 2 ADP + Orthophosphate + L-Glutamate + Carbamoyl phosphate (R00575, EC 6.3.5.5). Catalysed by carbamoyl-phosphate synthase large subunit: carB (NB640_01900); carbamoyl-phosphate synthase small subunit: carA (NB640_01905).
2) Carbamoyl phosphate <=> N-Carbamoyl-L-aspartate. Carbamoyl phosphate + L-Aspartate <=> Orthophosphate + N-Carbamoyl-L-aspartate (R01397, EC 2.1.3.2). Catalysed by aspartate carbamoyltransferase catalytic subunit: NB640_03505.
3) N-Carbamoyl-L-aspartate <=> (S)-Dihydroorotate. (S)-Dihydroorotate + H2O <=> N-Carbamoyl-L-aspartate (R01993, EC 3.5.2.3). Catalysed by dihydroorotase: NB640_03510, pyrC (NB640_06515).
4) (S)-Dihydroorotate <=> Orotate. (S)-Dihydroorotate + Quinone <=> Orotate + Hydroquinone (R01868, EC 1.3.5.2). Catalysed by dihydroorotate dehydrogenase: NB640_04770.
5) Orotate + 5-Phospho-alpha-D-ribose 1-diphosphate <=> Orotidine 5'-phosphate. Orotidine 5'-phosphate + Diphosphate <=> Orotate + 5-Phospho-alpha-D-ribose 1-diphosphate (R01870, EC 2.4.2.10). Catalysed by orotate phosphoribosyltransferase: pyrE (NB640_05910).
6) Orotidine 5'-phosphate <=> UMP. Orotidine 5'-phosphate <=> UMP + CO2 (R00965, EC 4.1.1.23). Catalysed by orotidine-5'-phosphate decarboxylase: pyrF (NB640_08120).

Reaction sequence 49 (genes listed for only part of it):
1) Chorismate <=> 4-Hydroxybenzoate. Reaction R01302.
2) 4-Hydroxybenzoate + all-trans-Polyprenyl diphosphate <=> 4-Hydroxy-3-polyprenylbenzoate. all-trans-Polyprenyl diphosphate + 4-Hydroxybenzoate <=> 4-Hydroxy-3-polyprenylbenzoate + Diphosphate (R05000, EC 2.5.1.39). Catalysed by 4-hydroxybenzoate polyprenyltransferase: ubiA (NB640_07035).
3) 4-Hydroxy-3-polyprenylbenzoate <=> 2-Polyprenylphenol. Reaction R04985.
4) 2-Polyprenylphenol <=> 2-Polyprenyl-6-hydroxyphenol. 2-Polyprenylphenol + Prephenate + Acceptor <=> 2-Polyprenyl-6-hydroxyphenol + Phenylpyruvate + CO2 + Reduced acceptor (R13439, EC 1.97.1.15). Catalysed by 2-(all-trans-polyprenyl)phenol 6-hydroxylase (prephenate) UbiU: NB640_01265; 2-(all-trans-polyprenyl)phenol 6-hydroxylase (prephenate) UbiV: NB640_01260.
5) 2-Polyprenyl-6-hydroxyphenol <=> 2-Polyprenyl-6-methoxyphenol. 2-Polyprenyl-6-hydroxyphenol + S-Adenosyl-L-methionine <=> 2-Polyprenyl-6-methoxyphenol + S-Adenosyl-L-homocysteine (R08769, EC 2.1.1.222). Catalysed by 2-polyprenyl-6-hydroxyphenyl methylase / 3-demethylubiquinone-9 3-methyltransferase: ubiG (NB640_08775).
6) 2-Polyprenyl-6-methoxyphenol <=> 2-Methoxy-6-all-trans-polyprenyl-1,4-benzoquinol. 2-Polyprenyl-6-methoxyphenol + Prephenate + Acceptor <=> 2-Methoxy-6-all-trans-polyprenyl-1,4-benzoquinol + Phenylpyruvate + CO2 + Reduced acceptor (R13440, EC 1.97.1.15). Catalysed by 2-(all-trans-polyprenyl)phenol 6-hydroxylase (prephenate) UbiU: NB640_01265; 2-(all-trans-polyprenyl)phenol 6-hydroxylase (prephenate) UbiV: NB640_01260.
7) 2-Methoxy-6-all-trans-polyprenyl-1,4-benzoquinol <=> 5-Methoxy-2-methyl-3-(all-trans-polyprenyl)benzene-1,4-diol. S-Adenosyl-L-methionine + 2-Methoxy-6-all-trans-polyprenyl-1,4-benzoquinol <=> S-Adenosyl-L-homocysteine + 5-Methoxy-2-methyl-3-(all-trans-polyprenyl)benzene-1,4-diol (R09737, EC 2.1.1.201). Catalysed by demethylmenaquinone methyltransferase / 2-methoxy-6-polyprenyl-1,4-benzoquinol methylase: ubiE (NB640_07560).
8) 5-Methoxy-2-methyl-3-(all-trans-polyprenyl)benzene-1,4-diol <=> 3-Demethylubiquinol. 5-Methoxy-2-methyl-3-(all-trans-polyprenyl)benzene-1,4-diol + Prephenate + Acceptor <=> 3-Demethylubiquinol + Phenylpyruvate + CO2 + Reduced acceptor (R13441, EC 1.97.1.15). Catalysed by 2-(all-trans-polyprenyl)phenol 6-hydroxylase (prephenate) UbiU: NB640_01265; 2-(all-trans-polyprenyl)phenol 6-hydroxylase (prephenate) UbiV: NB640_01260.
9) 3-Demethylubiquinol <=> Ubiquinol. S-Adenosyl-L-methionine + 3-Demethylubiquinol <=> S-Adenosyl-L-homocysteine + Ubiquinol (R12657, EC 2.1.1.64). Catalysed by 2-polyprenyl-6-hydroxyphenyl methylase / 3-demethylubiquinone-9 3-methyltransferase: ubiG.

Reaction sequence 50 (genes listed for only part of it):
1) Sulfur-carrier protein <=> Adenylyl-[sulfur-carrier protein]. Reaction R07459.
2) Adenylyl-[sulfur-carrier protein] <=> Thiocarboxy-[sulfur-carrier protein]. Reaction R07461.
3) New starting compound: L-Tyrosine <=> Iminoglycine. Reaction R10246.
4) 1-Deoxy-D-xylulose 5-phosphate + Iminoglycine + Thiocarboxy-[sulfur-carrier protein] <=> 2-[(2R,5Z)-2-Carboxy-4-methylthiazol-5(2H)-ylidene]ethyl phosphate. 1-Deoxy-D-xylulose 5-phosphate + Iminoglycine + Thiocarboxy-[sulfur-carrier protein] <=> 2-[(2R,5Z)-2-Carboxy-4-methylthiazol-5(2H)-ylidene]ethyl phosphate + Sulfur-carrier protein + 2 H2O (R10247, EC 2.8.1.10). Catalysed by thiazole synthase: NB640_05620.
5) 2-[(2R,5Z)-2-Carboxy-4-methylthiazol-5(2H)-ylidene]ethyl phosphate <=> 2-(2-Carboxy-4-methylthiazol-5-yl)ethyl phosphate. Reaction R09977.
6) New starting compound: Aminoimidazole ribotide <=> 4-Amino-2-methyl-5-(phosphooxymethyl)pyrimidine. Aminoimidazole ribotide + S-Adenosyl-L-methionine <=> 4-Amino-2-methyl-5-(phosphooxymethyl)pyrimidine + 5'-Deoxyadenosine + L-Methionine + Formate + CO (R03472, EC 4.1.99.17). Catalysed by phosphomethylpyrimidine synthase: thiC (NB640_05630).
7) 4-Amino-2-methyl-5-(phosphooxymethyl)pyrimidine <=> 4-Amino-5-hydroxymethyl-2-methylpyrimidine diphosphate. Reaction R04509 (thiD, NB640_05615), as in step 3 of reaction sequence 26.
8) 4-Amino-5-hydroxymethyl-2-methylpyrimidine diphosphate + 2-(2-Carboxy-4-methylthiazol-5-yl)ethyl phosphate <=> Thiamin monophosphate. 4-Amino-5-hydroxymethyl-2-methylpyrimidine diphosphate + 2-(2-Carboxy-4-methylthiazol-5-yl)ethyl phosphate <=> Thiamin monophosphate + Diphosphate + CO2 (R10712, EC 2.5.1.3). Catalysed by thiamine-phosphate pyrophosphorylase: thiE.
9) Thiamin monophosphate <=> Thiamin diphosphate. ATP + Thiamin monophosphate <=> ADP + Thiamin diphosphate (R00617, EC 2.7.4.16). Catalysed by thiamine-monophosphate kinase: thiL (NB640_05220).

Reaction sequence 51 (genes listed for only part of it):
1) UDP <=> dUDP. Reaction R02018.
2) dUDP <=> dUTP. ATP + dUDP <=> ADP + dUTP (R02331, EC 2.7.4.6). Catalysed by nucleoside-diphosphate kinase: ndk.
3) dUTP <=> dUMP. dUTP + H2O <=> dUMP + Diphosphate (R02100, EC 3.6.1.23). Catalysed by dUTP diphosphatase: dut (NB640_08630).
4) dUMP <=> dTMP. dUMP + 5,10-Methylenetetrahydrofolate <=> Dihydrofolate + dTMP (R02101, EC 2.1.1.45). Catalysed by thymidylate synthase: NB640_10810.
5) dTMP <=> dTDP. ATP + dTMP <=> ADP + dTDP (R02094, EC 2.7.4.9). Catalysed by dTMP kinase: tmk (NB640_00855).
6) dTDP <=> dTTP. ATP + dTDP <=> ADP + dTTP (R02093, EC 2.7.4.6). Catalysed by nucleoside-diphosphate kinase: ndk.

Reaction sequence 52 (genes listed for only part of it):
1) ADP <=> dADP. Reaction R02017.
2) dADP <=> dATP. ATP + dADP <=> ADP + dATP (R01137, EC 2.7.4.6). Catalysed by nucleoside-diphosphate kinase: ndk.
3) New starting compound: GDP <=> dGDP. Reaction R02019.
4) dGDP <=> dGTP. ATP + dGDP <=> ADP + dGTP (R01857, EC 2.7.4.6). Catalysed by nucleoside-diphosphate kinase: ndk.
5) New starting compound: CDP <=> dCDP. Reaction R02024.
6) dCDP <=> dCTP. ATP + dCDP <=> ADP + dCTP (R02326, EC 2.7.4.6). Catalysed by nucleoside-diphosphate kinase: ndk.
7) New starting compound: UDP <=> dUDP. Reaction R02018.
8) dUDP <=> dUTP. Reaction R02331 (ndk), as in step 2 of reaction sequence 51.

Reaction sequence 53 (genes listed for only part of it):
1) Sedoheptulose 7-phosphate <=> D-glycero-beta-D-manno-Heptose 7-phosphate (R05645, EC 5.3.1.28). Catalysed by D-sedoheptulose 7-phosphate isomerase: NB640_07265.
2) D-glycero-beta-D-manno-Heptose 7-phosphate <=> D-glycero-beta-D-manno-Heptose 1,7-bisphosphate. ATP + D-glycero-beta-D-manno-Heptose 7-phosphate <=> ADP + D-glycero-beta-D-manno-Heptose 1,7-bisphosphate (R05646, EC 2.7.1.167). Catalysed by D-glycero-beta-D-manno-heptose-7-phosphate kinase: rfaE1 (NB640_05595).
3) D-glycero-beta-D-manno-Heptose 1,7-bisphosphate <=> D-glycero-beta-D-manno-Heptose 1-phosphate. D-glycero-beta-D-manno-Heptose 1,7-bisphosphate + H2O <=> D-glycero-beta-D-manno-Heptose 1-phosphate + Orthophosphate (R05647, EC 3.1.3.82). Catalysed by D-glycero-D-manno-heptose 1,7-bisphosphate phosphatase: gmhB (NB640_03255).
4) D-glycero-beta-D-manno-Heptose 1-phosphate <=> ADP-D-glycero-beta-D-manno-heptose. ATP + D-glycero-beta-D-manno-Heptose 1-phosphate <=> Diphosphate + ADP-D-glycero-beta-D-manno-heptose (R05644, EC 2.7.7.70). Catalysed by D-glycero-beta-D-manno-heptose 1-phosphate adenylyltransferase: NB640_05995.
5) ADP-D-glycero-beta-D-manno-heptose <=> ADP-L-glycero-beta-D-manno-heptose. Reaction R05176.

Reaction sequence 54 (genes listed for only part of it):
1) AMP <=> IMP. Reaction R00181.
2) IMP <=> Inosine. IMP + H2O <=> Inosine + Orthophosphate (R01126, EC 3.1.3.5). Catalysed by 5'/3'-nucleotidase: surE (NB640_09640).
3) From the substrate of step 1: AMP <=> Adenosine. AMP + H2O <=> Adenosine + Orthophosphate (R00183, EC 3.1.3.5). Catalysed by 5'/3'-nucleotidase: surE.
4) Adenosine <=> Inosine. Adenosine + H2O <=> Inosine + Ammonia (R01560, EC 3.5.4.4). Catalysed by purine-nucleoside/S-methyl-5'-thioadenosine phosphorylase / adenosine deaminase: pgeF (NB640_04425).
5) Inosine <=> Hypoxanthine. Inosine + Orthophosphate <=> Hypoxanthine + alpha-D-Ribose 1-phosphate (R01863, EC 2.4.2.1). Catalysed by purine-nucleoside/S-methyl-5'-thioadenosine phosphorylase / adenosine deaminase: pgeF.
6) Hypoxanthine <=> Xanthine. Reaction R01768 or R01769.
7) Xanthine <=> Urate. Reaction R02103 or R02107.

Reaction sequence 55 (genes listed for only part of it):
1) L-Aspartate <=> Iminoaspartate. L-Aspartate + Oxygen <=> Iminoaspartate + Hydrogen peroxide (R00481, EC 1.4.3.16). Catalysed by L-aspartate oxidase: nadB (NB640_12175).
2) Iminoaspartate <=> Quinolinate. Quinolinate + 2 H2O + Orthophosphate <=> Iminoaspartate + Glycerone phosphate (R04292, EC 2.5.1.72). Catalysed by quinolinate synthase: nadA (NB640_10530).
3) Quinolinate <=> Nicotinate D-ribonucleotide. Nicotinate D-ribonucleotide + Diphosphate + CO2 <=> Quinolinate + 5-Phospho-alpha-D-ribose 1-diphosphate (R03348, EC 2.4.2.19). Catalysed by nicotinate-nucleotide pyrophosphorylase (carboxylating): nadC (NB640_10535).
4) Nicotinate D-ribonucleotide <=> Deamino-NAD+. Reaction R03005.
5) Deamino-NAD+ <=> NAD+. Reaction R00189 or R00257.

Reaction sequence 56 (genes listed for only part of it):
1) Pyruvate <=> (R)-2-Methylmalate. Reaction R07399.
2) (R)-2-Methylmalate <=> 2-Methylmaleate. (R)-2-Methylmalate <=> 2-Methylmaleate + H2O (R03896, EC 4.2.1.35). Catalysed by 3-isopropylmalate/(R)-2-methylmalate dehydratase large subunit: leuC; 3-isopropylmalate/(R)-2-methylmalate dehydratase small subunit: leuD.
3) 2-Methylmaleate <=> D-erythro-3-Methylmalate. 2-Methylmaleate + H2O <=> D-erythro-3-Methylmalate (R03898, EC 4.2.1.35). Catalysed by 3-isopropylmalate/(R)-2-methylmalate dehydratase large subunit: leuC; 3-isopropylmalate/(R)-2-methylmalate dehydratase small subunit: leuD.
4) D-erythro-3-Methylmalate <=> 2-Oxobutanoate. 2-Oxobutanoate + CO2 + NADH + H+ <=> D-erythro-3-Methylmalate + NAD+ (R00994, EC 1.1.1.85). Catalysed by 3-isopropylmalate dehydrogenase: leuB.

Reaction sequence 57 (genes listed for only part of it):
1) Dimethylallyl diphosphate + Isopentenyl diphosphate <=> Geranyl diphosphate. Dimethylallyl diphosphate + Isopentenyl diphosphate <=> Diphosphate + Geranyl diphosphate (R01658, EC 2.5.1.1). Catalysed by farnesyl diphosphate synthase: NB640_06535.
2) Geranyl diphosphate + Isopentenyl diphosphate <=> trans,trans-Farnesyl diphosphate. Geranyl diphosphate + Isopentenyl diphosphate <=> Diphosphate + trans,trans-Farnesyl diphosphate (R02003, EC 2.5.1.10). Catalysed by farnesyl diphosphate synthase: NB640_06535.
3) trans,trans-Farnesyl diphosphate + Isopentenyl diphosphate <=> Geranylgeranyl diphosphate. Reaction R02061.

Reaction sequence 58 (genes listed for only part of it):
1) L-Methionine <=> S-Adenosyl-L-methionine. Orthophosphate + Diphosphate + S-Adenosyl-L-methionine <=> ATP + L-Methionine + H2O (R00177, EC 2.5.1.6). Catalysed by S-adenosylmethionine synthetase: metK (NB640_08765).
2) S-Adenosyl-L-methionine <=> S-Adenosyl-L-homocysteine. Reaction R04858.
3) S-Adenosyl-L-homocysteine <=> L-Homocysteine. S-Adenosyl-L-homocysteine + H2O <=> Adenosine + L-Homocysteine (R00192, EC 3.13.2.1). Catalysed by adenosylhomocysteinase: ahcY (NB640_06105).
4) L-Serine + L-Homocysteine <=> L-Cystathionine. Reaction R01290.

Reaction sequence 59:
1) Starch <=> D-Glucose 1-phosphate. Starch + Orthophosphate <=> Amylose + D-Glucose 1-phosphate (R02111, EC 2.4.1.1). Catalysed by glycogen phosphorylase: NB640_04330; 4-alpha-glucanotransferase: malQ (NB640_07045).
2) D-Glucose 1-phosphate <=> D-Glucose 6-phosphate (R08639, EC 5.4.2.2). Catalysed by phosphoglucomutase: NB640_04345.

Reaction sequence 60 (genes listed for only part of it):
1) GMP <=> Guanosine. GMP + H2O <=> Guanosine + Orthophosphate (R01227, EC 3.1.3.5). Catalysed by 5'/3'-nucleotidase: surE.
2) Guanosine <=> Guanine. Guanosine + Orthophosphate <=> Guanine + alpha-D-Ribose 1-phosphate (R02147, EC 2.4.2.1). Catalysed by purine-nucleoside/S-methyl-5'-thioadenosine phosphorylase / adenosine deaminase: pgeF.
3) Guanine <=> Xanthine. Reaction R01676.
4) Xanthine <=> Urate. Reaction R02103 or R02107.

Reaction sequence 61 (genes listed for only part of it):
1) Sedoheptulose 7-phosphate <=> D-glycero-alpha-D-manno-Heptose 7-phosphate (R09769, EC 5.3.1.28). Catalysed by D-sedoheptulose 7-phosphate isomerase: NB640_07265.
2) D-glycero-alpha-D-manno-Heptose 7-phosphate <=> D-glycero-alpha-D-manno-Heptose 1,7-bisphosphate. Reaction R09770.

The pathway described above: Metabolic pathways - Oxalobacter vibrioformis
KEGG pathway ovb01100
